Transport reactions in Homo sapiens (part 8 of 22)
Subsystem of Generic genome-scale metabolic model of Homo sapiens (QuantitativeBiology/ai-hackathon-humangem), a genome-scale metabolic model of Homo sapiens. It holds 4018 reactions and 538 genes.

reaction | equation | compartment | EC | gene rule | PMID
MAR07951: transport of dehydroepiandrosterone sulfate (cytosol to endoplasmic reticulum) | dehydroepiandrosterone sulfate [cytosol] ⇌ dehydroepiandrosterone sulfate [endoplasmic reticulum] | several | - | - | -
MAR09877: Dhea Transport by ABCa11 | ATP [cytosol] + dehydroepiandrosterone sulfate [cytosol] + H2O [cytosol] → ADP [cytosol] + dehydroepiandrosterone sulfate [extracellular] + H+ [cytosol] + Pi [cytosol] | several | - | ABCC11 | -
MAR06249: transport of dehydroepiandrosterone sulfate (cytosol to extracellular) | dehydroepiandrosterone sulfate [extracellular] → dehydroepiandrosterone sulfate [cytosol] | several | - | ABCC11 or SLCO2B1 | 12883891, 12856180, 11023036, 1554704, 18021224, 4553030, 793184, 8725559, 8781017, 12739169
MAR08847: transport of dehydroepiandrosterone sulfate (cytosol to extracellular) | dehydroepiandrosterone sulfate [extracellular] + HCO3- [cytosol] → dehydroepiandrosterone sulfate [cytosol] + HCO3- [extracellular] | several | - | SLCO1A2 or SLCO1B3 or SLCO1B1 or SLCO2B1 | -
MAR06127: transport of leukotriene C4 (cytosol to extracellular) | HCO3- [cytosol] + leukotriene C4 [extracellular] + S-glutathionyl-2-4-dinitrobenzene [cytosol] ⇌ HCO3- [extracellular] + leukotriene C4 [cytosol] + S-glutathionyl-2-4-dinitrobenzene [extracellular] | several | - | SLCO1B1 | 14579113, 11076396
MAR06128: transport of leukotriene C4 (cytosol to extracellular) | HCO3- [cytosol] + leukotriene C4 [extracellular] + S-glutathionyl-ethacrynic acid [cytosol] ⇌ HCO3- [extracellular] + leukotriene C4 [cytosol] + S-glutathionyl-ethacrynic acid [extracellular] | several | - | SLCO1B1 | 14579113, 11076396
MAR06139: transport of glutathionyl-leukotriene C4 and LTD4 (cytosol to extracellular) | glutathionyl-leukotriene C4 [cytosol] + HCO3- [cytosol] + LTD4 [extracellular] ⇌ glutathionyl-leukotriene C4 [extracellular] + HCO3- [extracellular] + LTD4 [cytosol] | several | - | SLCO1B1 | 14579113, 11076396
MAR06145: transport of glutathionyl-leukotriene C4 (cytosol to extracellular) | glutathionyl-leukotriene C4 [cytosol] + HCO3- [cytosol] + thromboxane B2 [extracellular] ⇌ glutathionyl-leukotriene C4 [extracellular] + HCO3- [extracellular] + thromboxane B2 [cytosol] | several | - | SLCO1B1 | 14579113, 11076396
MAR06148: transport of glutathionyl-leukotriene C4 (cytosol to extracellular) | glutathionyl-leukotriene C4 [cytosol] + HCO3- [cytosol] + leukotriene A4 [extracellular] ⇌ glutathionyl-leukotriene C4 [extracellular] + HCO3- [extracellular] + leukotriene A4 [cytosol] | several | - | SLCO1B1 | 14579113, 11076396
MAR06151: transport of glutathionyl-leukotriene C4 (cytosol to extracellular) | glutathionyl-leukotriene C4 [cytosol] + HCO3- [cytosol] + leukotriene B4 [extracellular] ⇌ glutathionyl-leukotriene C4 [extracellular] + HCO3- [extracellular] + leukotriene B4 [cytosol] | several | - | SLCO1B1 | 14579113, 11076396
MAR06154: transport of glutathionyl-leukotriene C4 (cytosol to extracellular) | glutathionyl-leukotriene C4 [cytosol] + HCO3- [cytosol] + leukotriene E4 [extracellular] ⇌ glutathionyl-leukotriene C4 [extracellular] + HCO3- [extracellular] + leukotriene E4 [cytosol] | several | - | SLCO1B1 | 14579113, 11076396
MAR06157: transport of glutathionyl-leukotriene C4 (cytosol to extracellular) | glutathionyl-leukotriene C4 [cytosol] + HCO3- [cytosol] + leukotriene F4 [extracellular] ⇌ glutathionyl-leukotriene C4 [extracellular] + HCO3- [extracellular] + leukotriene F4 [cytosol] | several | - | SLCO1B1 | 14579113, 11076396
MAR06163: transport of glutathionyl-leukotriene C4 (cytosol to extracellular) | glutathionyl-leukotriene C4 [cytosol] + HCO3- [cytosol] + prostaglandin A1 [extracellular] ⇌ glutathionyl-leukotriene C4 [extracellular] + HCO3- [extracellular] + prostaglandin A1 [cytosol] | several | - | SLCO1B1 | 14579113, 11076396
MAR06166: transport of glutathionyl-leukotriene C4 (cytosol to extracellular) | glutathionyl-leukotriene C4 [cytosol] + HCO3- [cytosol] + prostaglandin A2 [extracellular] ⇌ glutathionyl-leukotriene C4 [extracellular] + HCO3- [extracellular] + prostaglandin A2 [cytosol] | several | - | SLCO1B1 | 14579113, 11076396
MAR06169: transport of glutathionyl-leukotriene C4 (cytosol to extracellular) | glutathionyl-leukotriene C4 [cytosol] + HCO3- [cytosol] + prostaglandin B1 [extracellular] ⇌ glutathionyl-leukotriene C4 [extracellular] + HCO3- [extracellular] + prostaglandin B1 [cytosol] | several | - | SLCO1B1 | 14579113, 11076396
MAR06172: transport of glutathionyl-leukotriene C4 (cytosol to extracellular) | glutathionyl-leukotriene C4 [cytosol] + HCO3- [cytosol] + prostaglandin B2 [extracellular] ⇌ glutathionyl-leukotriene C4 [extracellular] + HCO3- [extracellular] + prostaglandin B2 [cytosol] | several | - | SLCO1B1 | 14579113, 11076396
MAR06175: transport of glutathionyl-leukotriene C4 (cytosol to extracellular) | glutathionyl-leukotriene C4 [cytosol] + HCO3- [cytosol] + prostaglandin C1 [extracellular] ⇌ glutathionyl-leukotriene C4 [extracellular] + HCO3- [extracellular] + prostaglandin C1 [cytosol] | several | - | SLCO1B1 | 14579113, 11076396
MAR06178: transport of glutathionyl-leukotriene C4 (cytosol to extracellular) | glutathionyl-leukotriene C4 [cytosol] + HCO3- [cytosol] + prostaglandin C2 [extracellular] ⇌ glutathionyl-leukotriene C4 [extracellular] + HCO3- [extracellular] + prostaglandin C2 [cytosol] | several | - | SLCO1B1 | 14579113, 11076396
MAR06181: transport of glutathionyl-leukotriene C4 (cytosol to extracellular) | glutathionyl-leukotriene C4 [cytosol] + HCO3- [cytosol] + prostaglandin D1 [extracellular] ⇌ glutathionyl-leukotriene C4 [extracellular] + HCO3- [extracellular] + prostaglandin D1 [cytosol] | several | - | SLCO1B1 | 14579113, 11076396
MAR06184: transport of glutathionyl-leukotriene C4 (cytosol to extracellular) | glutathionyl-leukotriene C4 [cytosol] + HCO3- [cytosol] + prostaglandin D2 [extracellular] ⇌ glutathionyl-leukotriene C4 [extracellular] + HCO3- [extracellular] + prostaglandin D2 [cytosol] | several | - | SLCO1B1 | 14579113, 11076396
MAR06187: transport of glutathionyl-leukotriene C4 (cytosol to extracellular) | glutathionyl-leukotriene C4 [cytosol] + HCO3- [cytosol] + prostaglandin D3 [extracellular] ⇌ glutathionyl-leukotriene C4 [extracellular] + HCO3- [extracellular] + prostaglandin D3 [cytosol] | several | - | SLCO1B1 | 14579113, 11076396
MAR06190: transport of glutathionyl-leukotriene C4 (cytosol to extracellular) | glutathionyl-leukotriene C4 [cytosol] + HCO3- [cytosol] + prostaglandin E1 [extracellular] ⇌ glutathionyl-leukotriene C4 [extracellular] + HCO3- [extracellular] + prostaglandin E1 [cytosol] | several | - | SLCO1B1 | 14579113, 11076396
MAR06193: transport of glutathionyl-leukotriene C4 (cytosol to extracellular) | glutathionyl-leukotriene C4 [cytosol] + HCO3- [cytosol] + prostaglandin E3 [extracellular] ⇌ glutathionyl-leukotriene C4 [extracellular] + HCO3- [extracellular] + prostaglandin E3 [cytosol] | several | - | SLCO1B1 | 14579113, 11076396
MAR06196: transport of glutathionyl-leukotriene C4 (cytosol to extracellular) | glutathionyl-leukotriene C4 [cytosol] + HCO3- [cytosol] + prostaglandin F1alpha [extracellular] ⇌ glutathionyl-leukotriene C4 [extracellular] + HCO3- [extracellular] + prostaglandin F1alpha [cytosol] | several | - | SLCO1B1 | 14579113, 11076396
MAR06199: transport of glutathionyl-leukotriene C4 (cytosol to extracellular) | glutathionyl-leukotriene C4 [cytosol] + HCO3- [cytosol] + prostaglandin F2alpha [extracellular] ⇌ glutathionyl-leukotriene C4 [extracellular] + HCO3- [extracellular] + prostaglandin F2alpha [cytosol] | several | - | SLCO1B1 | 14579113, 11076396
MAR06202: transport of glutathionyl-leukotriene C4 (cytosol to extracellular) | glutathionyl-leukotriene C4 [cytosol] + HCO3- [cytosol] + prostaglandin F2beta [extracellular] ⇌ glutathionyl-leukotriene C4 [extracellular] + HCO3- [extracellular] + prostaglandin F2beta [cytosol] | several | - | SLCO1B1 | 14579113, 11076396
MAR06205: transport of glutathionyl-leukotriene C4 (cytosol to extracellular) | glutathionyl-leukotriene C4 [cytosol] + HCO3- [cytosol] + prostaglandin G2 [extracellular] ⇌ glutathionyl-leukotriene C4 [extracellular] + HCO3- [extracellular] + prostaglandin G2 [cytosol] | several | - | SLCO1B1 | 14579113, 11076396
MAR06208: transport of glutathionyl-leukotriene C4 (cytosol to extracellular) | glutathionyl-leukotriene C4 [cytosol] + HCO3- [cytosol] + prostaglandin H2 [extracellular] ⇌ glutathionyl-leukotriene C4 [extracellular] + HCO3- [extracellular] + prostaglandin H2 [cytosol] | several | - | SLCO1B1 | 14579113, 11076396
MAR06211: transport of glutathionyl-leukotriene C4 (cytosol to extracellular) | glutathionyl-leukotriene C4 [cytosol] + HCO3- [cytosol] + prostaglandin I2 [extracellular] ⇌ glutathionyl-leukotriene C4 [extracellular] + HCO3- [extracellular] + prostaglandin I2 [cytosol] | several | - | SLCO1B1 | 14579113, 11076396
MAR06140: transport of LTD4 (cytosol to extracellular) | HCO3- [cytosol] + LTD4 [extracellular] + S-glutathionyl-2-4-dinitrobenzene [cytosol] ⇌ HCO3- [extracellular] + LTD4 [cytosol] + S-glutathionyl-2-4-dinitrobenzene [extracellular] | several | - | SLCO1B1 | 14579113, 11076396
MAR06141: transport of LTD4 and S-glutathionyl-ethacrynic acid (cytosol to extracellular) | HCO3- [cytosol] + LTD4 [extracellular] + S-glutathionyl-ethacrynic acid [cytosol] ⇌ HCO3- [extracellular] + LTD4 [cytosol] + S-glutathionyl-ethacrynic acid [extracellular] | several | - | SLCO1B1 | 14579113, 11076396
MAR06146: transport of S-glutathionyl-2-4-dinitrobenzene (cytosol to extracellular) | HCO3- [cytosol] + S-glutathionyl-2-4-dinitrobenzene [cytosol] + thromboxane B2 [extracellular] ⇌ HCO3- [extracellular] + S-glutathionyl-2-4-dinitrobenzene [extracellular] + thromboxane B2 [cytosol] | several | - | SLCO1B1 | 14579113, 11076396
MAR06147: transport of S-glutathionyl-ethacrynic acid (cytosol to extracellular) | HCO3- [cytosol] + S-glutathionyl-ethacrynic acid [cytosol] + thromboxane B2 [extracellular] ⇌ HCO3- [extracellular] + S-glutathionyl-ethacrynic acid [extracellular] + thromboxane B2 [cytosol] | several | - | SLCO1B1 | 14579113, 11076396
MAR06149: transport of leukotriene A4 (cytosol to extracellular) | HCO3- [cytosol] + leukotriene A4 [extracellular] + S-glutathionyl-2-4-dinitrobenzene [cytosol] ⇌ HCO3- [extracellular] + leukotriene A4 [cytosol] + S-glutathionyl-2-4-dinitrobenzene [extracellular] | several | - | SLCO1B1 | 14579113, 11076396
MAR06150: transport of leukotriene A4 (cytosol to extracellular) | HCO3- [cytosol] + leukotriene A4 [extracellular] + S-glutathionyl-ethacrynic acid [cytosol] ⇌ HCO3- [extracellular] + leukotriene A4 [cytosol] + S-glutathionyl-ethacrynic acid [extracellular] | several | - | SLCO1B1 | 14579113, 11076396
MAR06152: transport of leukotriene B4 (cytosol to extracellular) | HCO3- [cytosol] + leukotriene B4 [extracellular] + S-glutathionyl-2-4-dinitrobenzene [cytosol] ⇌ HCO3- [extracellular] + leukotriene B4 [cytosol] + S-glutathionyl-2-4-dinitrobenzene [extracellular] | several | - | SLCO1B1 | 14579113, 11076396
MAR06153: transport of leukotriene B4 (cytosol to extracellular) | HCO3- [cytosol] + leukotriene B4 [extracellular] + S-glutathionyl-ethacrynic acid [cytosol] ⇌ HCO3- [extracellular] + leukotriene B4 [cytosol] + S-glutathionyl-ethacrynic acid [extracellular] | several | - | SLCO1B1 | 14579113, 11076396
MAR06155: transport of leukotriene E4 (cytosol to extracellular) | HCO3- [cytosol] + leukotriene E4 [extracellular] + S-glutathionyl-2-4-dinitrobenzene [cytosol] ⇌ HCO3- [extracellular] + leukotriene E4 [cytosol] + S-glutathionyl-2-4-dinitrobenzene [extracellular] | several | - | SLCO1B1 | 14579113, 11076396
MAR06156: transport of leukotriene E4 (cytosol to extracellular) | HCO3- [cytosol] + leukotriene E4 [extracellular] + S-glutathionyl-ethacrynic acid [cytosol] ⇌ HCO3- [extracellular] + leukotriene E4 [cytosol] + S-glutathionyl-ethacrynic acid [extracellular] | several | - | SLCO1B1 | 14579113, 11076396
MAR06158: transport of leukotriene F4 (cytosol to extracellular) | HCO3- [cytosol] + leukotriene F4 [extracellular] + S-glutathionyl-2-4-dinitrobenzene [cytosol] ⇌ HCO3- [extracellular] + leukotriene F4 [cytosol] + S-glutathionyl-2-4-dinitrobenzene [extracellular] | several | - | SLCO1B1 | 14579113, 11076396
MAR06159: transport of leukotriene F4 (cytosol to extracellular) | HCO3- [cytosol] + leukotriene F4 [extracellular] + S-glutathionyl-ethacrynic acid [cytosol] ⇌ HCO3- [extracellular] + leukotriene F4 [cytosol] + S-glutathionyl-ethacrynic acid [extracellular] | several | - | SLCO1B1 | 14579113, 11076396
MAR06164: transport of prostaglandin A1 (cytosol to extracellular) | HCO3- [cytosol] + prostaglandin A1 [extracellular] + S-glutathionyl-2-4-dinitrobenzene [cytosol] ⇌ HCO3- [extracellular] + prostaglandin A1 [cytosol] + S-glutathionyl-2-4-dinitrobenzene [extracellular] | several | - | SLCO1B1 | 14579113, 11076396
MAR06165: transport of prostaglandin A1 (cytosol to extracellular) | HCO3- [cytosol] + prostaglandin A1 [extracellular] + S-glutathionyl-ethacrynic acid [cytosol] ⇌ HCO3- [extracellular] + prostaglandin A1 [cytosol] + S-glutathionyl-ethacrynic acid [extracellular] | several | - | SLCO1B1 | 14579113, 11076396
MAR06167: transport of prostaglandin A2 (cytosol to extracellular) | HCO3- [cytosol] + prostaglandin A2 [extracellular] + S-glutathionyl-2-4-dinitrobenzene [cytosol] ⇌ HCO3- [extracellular] + prostaglandin A2 [cytosol] + S-glutathionyl-2-4-dinitrobenzene [extracellular] | several | - | SLCO1B1 | 14579113, 11076396
MAR06168: transport of prostaglandin A2 (cytosol to extracellular) | HCO3- [cytosol] + prostaglandin A2 [extracellular] + S-glutathionyl-ethacrynic acid [cytosol] ⇌ HCO3- [extracellular] + prostaglandin A2 [cytosol] + S-glutathionyl-ethacrynic acid [extracellular] | several | - | SLCO1B1 | 14579113, 11076396
MAR06170: transport of prostaglandin B1 (cytosol to extracellular) | HCO3- [cytosol] + prostaglandin B1 [extracellular] + S-glutathionyl-2-4-dinitrobenzene [cytosol] ⇌ HCO3- [extracellular] + prostaglandin B1 [cytosol] + S-glutathionyl-2-4-dinitrobenzene [extracellular] | several | - | SLCO1B1 | 14579113, 11076396
MAR06171: transport of prostaglandin B1 (cytosol to extracellular) | HCO3- [cytosol] + prostaglandin B1 [extracellular] + S-glutathionyl-ethacrynic acid [cytosol] ⇌ HCO3- [extracellular] + prostaglandin B1 [cytosol] + S-glutathionyl-ethacrynic acid [extracellular] | several | - | SLCO1B1 | 14579113, 11076396
MAR06173: transport of prostaglandin B2 (cytosol to extracellular) | HCO3- [cytosol] + prostaglandin B2 [extracellular] + S-glutathionyl-2-4-dinitrobenzene [cytosol] ⇌ HCO3- [extracellular] + prostaglandin B2 [cytosol] + S-glutathionyl-2-4-dinitrobenzene [extracellular] | several | - | SLCO1B1 | 14579113, 11076396
MAR06174: transport of prostaglandin B2 (cytosol to extracellular) | HCO3- [cytosol] + prostaglandin B2 [extracellular] + S-glutathionyl-ethacrynic acid [cytosol] ⇌ HCO3- [extracellular] + prostaglandin B2 [cytosol] + S-glutathionyl-ethacrynic acid [extracellular] | several | - | SLCO1B1 | 14579113, 11076396
MAR06176: transport of prostaglandin C1 (cytosol to extracellular) | HCO3- [cytosol] + prostaglandin C1 [extracellular] + S-glutathionyl-2-4-dinitrobenzene [cytosol] ⇌ HCO3- [extracellular] + prostaglandin C1 [cytosol] + S-glutathionyl-2-4-dinitrobenzene [extracellular] | several | - | SLCO1B1 | 14579113, 11076396
MAR06177: transport of prostaglandin C1 (cytosol to extracellular) | HCO3- [cytosol] + prostaglandin C1 [extracellular] + S-glutathionyl-ethacrynic acid [cytosol] ⇌ HCO3- [extracellular] + prostaglandin C1 [cytosol] + S-glutathionyl-ethacrynic acid [extracellular] | several | - | SLCO1B1 | 14579113, 11076396
MAR06179: transport of prostaglandin C2 (cytosol to extracellular) | HCO3- [cytosol] + prostaglandin C2 [extracellular] + S-glutathionyl-2-4-dinitrobenzene [cytosol] ⇌ HCO3- [extracellular] + prostaglandin C2 [cytosol] + S-glutathionyl-2-4-dinitrobenzene [extracellular] | several | - | SLCO1B1 | 14579113, 11076396
MAR06180: transport of prostaglandin C2 (cytosol to extracellular) | HCO3- [cytosol] + prostaglandin C2 [extracellular] + S-glutathionyl-ethacrynic acid [cytosol] ⇌ HCO3- [extracellular] + prostaglandin C2 [cytosol] + S-glutathionyl-ethacrynic acid [extracellular] | several | - | SLCO1B1 | 14579113, 11076396
MAR06182: transport of prostaglandin D1 (cytosol to extracellular) | HCO3- [cytosol] + prostaglandin D1 [extracellular] + S-glutathionyl-2-4-dinitrobenzene [cytosol] ⇌ HCO3- [extracellular] + prostaglandin D1 [cytosol] + S-glutathionyl-2-4-dinitrobenzene [extracellular] | several | - | SLCO1B1 | 14579113, 11076396
MAR06183: transport of prostaglandin D1 (cytosol to extracellular) | HCO3- [cytosol] + prostaglandin D1 [extracellular] + S-glutathionyl-ethacrynic acid [cytosol] ⇌ HCO3- [extracellular] + prostaglandin D1 [cytosol] + S-glutathionyl-ethacrynic acid [extracellular] | several | - | SLCO1B1 | 14579113, 11076396
MAR06185: transport of prostaglandin D2 (cytosol to extracellular) | HCO3- [cytosol] + prostaglandin D2 [extracellular] + S-glutathionyl-2-4-dinitrobenzene [cytosol] ⇌ HCO3- [extracellular] + prostaglandin D2 [cytosol] + S-glutathionyl-2-4-dinitrobenzene [extracellular] | several | - | SLCO1B1 | 14579113, 11076396
MAR06186: transport of prostaglandin D2 (cytosol to extracellular) | HCO3- [cytosol] + prostaglandin D2 [extracellular] + S-glutathionyl-ethacrynic acid [cytosol] ⇌ HCO3- [extracellular] + prostaglandin D2 [cytosol] + S-glutathionyl-ethacrynic acid [extracellular] | several | - | SLCO1B1 | 14579113, 11076396
MAR06188: transport of prostaglandin D3 (cytosol to extracellular) | HCO3- [cytosol] + prostaglandin D3 [extracellular] + S-glutathionyl-2-4-dinitrobenzene [cytosol] ⇌ HCO3- [extracellular] + prostaglandin D3 [cytosol] + S-glutathionyl-2-4-dinitrobenzene [extracellular] | several | - | SLCO1B1 | 14579113, 11076396
MAR06189: transport of prostaglandin D3 (cytosol to extracellular) | HCO3- [cytosol] + prostaglandin D3 [extracellular] + S-glutathionyl-ethacrynic acid [cytosol] ⇌ HCO3- [extracellular] + prostaglandin D3 [cytosol] + S-glutathionyl-ethacrynic acid [extracellular] | several | - | SLCO1B1 | 14579113, 11076396
MAR06191: transport of prostaglandin E1 (cytosol to extracellular) | HCO3- [cytosol] + prostaglandin E1 [extracellular] + S-glutathionyl-2-4-dinitrobenzene [cytosol] ⇌ HCO3- [extracellular] + prostaglandin E1 [cytosol] + S-glutathionyl-2-4-dinitrobenzene [extracellular] | several | - | SLCO1B1 | 14579113, 11076396
MAR06192: transport of prostaglandin E1 (cytosol to extracellular) | HCO3- [cytosol] + prostaglandin E1 [extracellular] + S-glutathionyl-ethacrynic acid [cytosol] ⇌ HCO3- [extracellular] + prostaglandin E1 [cytosol] + S-glutathionyl-ethacrynic acid [extracellular] | several | - | SLCO1B1 | 14579113, 11076396
MAR06194: transport of prostaglandin E3 (cytosol to extracellular) | HCO3- [cytosol] + prostaglandin E3 [extracellular] + S-glutathionyl-2-4-dinitrobenzene [cytosol] ⇌ HCO3- [extracellular] + prostaglandin E3 [cytosol] + S-glutathionyl-2-4-dinitrobenzene [extracellular] | several | - | SLCO1B1 | 14579113, 11076396
MAR06195: transport of prostaglandin E3 (cytosol to extracellular) | HCO3- [cytosol] + prostaglandin E3 [extracellular] + S-glutathionyl-ethacrynic acid [cytosol] ⇌ HCO3- [extracellular] + prostaglandin E3 [cytosol] + S-glutathionyl-ethacrynic acid [extracellular] | several | - | SLCO1B1 | 14579113, 11076396
MAR06197: transport of prostaglandin F1alpha (cytosol to extracellular) | HCO3- [cytosol] + prostaglandin F1alpha [extracellular] + S-glutathionyl-2-4-dinitrobenzene [cytosol] ⇌ HCO3- [extracellular] + prostaglandin F1alpha [cytosol] + S-glutathionyl-2-4-dinitrobenzene [extracellular] | several | - | SLCO1B1 | 14579113, 11076396
MAR06198: transport of prostaglandin F1alpha (cytosol to extracellular) | HCO3- [cytosol] + prostaglandin F1alpha [extracellular] + S-glutathionyl-ethacrynic acid [cytosol] ⇌ HCO3- [extracellular] + prostaglandin F1alpha [cytosol] + S-glutathionyl-ethacrynic acid [extracellular] | several | - | SLCO1B1 | 14579113, 11076396
MAR06200: transport of prostaglandin F2alpha (cytosol to extracellular) | HCO3- [cytosol] + prostaglandin F2alpha [extracellular] + S-glutathionyl-2-4-dinitrobenzene [cytosol] ⇌ HCO3- [extracellular] + prostaglandin F2alpha [cytosol] + S-glutathionyl-2-4-dinitrobenzene [extracellular] | several | - | SLCO1B1 | 14579113, 11076396
MAR06201: transport of prostaglandin F2alpha (cytosol to extracellular) | HCO3- [cytosol] + prostaglandin F2alpha [extracellular] + S-glutathionyl-ethacrynic acid [cytosol] ⇌ HCO3- [extracellular] + prostaglandin F2alpha [cytosol] + S-glutathionyl-ethacrynic acid [extracellular] | several | - | SLCO1B1 | 14579113, 11076396
MAR06203: transport of prostaglandin F2beta (cytosol to extracellular) | HCO3- [cytosol] + prostaglandin F2beta [extracellular] + S-glutathionyl-2-4-dinitrobenzene [cytosol] ⇌ HCO3- [extracellular] + prostaglandin F2beta [cytosol] + S-glutathionyl-2-4-dinitrobenzene [extracellular] | several | - | SLCO1B1 | 14579113, 11076396
MAR06204: transport of prostaglandin F2beta (cytosol to extracellular) | HCO3- [cytosol] + prostaglandin F2beta [extracellular] + S-glutathionyl-ethacrynic acid [cytosol] ⇌ HCO3- [extracellular] + prostaglandin F2beta [cytosol] + S-glutathionyl-ethacrynic acid [extracellular] | several | - | SLCO1B1 | 14579113, 11076396
MAR06206: transport of prostaglandin G2 (cytosol to extracellular) | HCO3- [cytosol] + prostaglandin G2 [extracellular] + S-glutathionyl-2-4-dinitrobenzene [cytosol] ⇌ HCO3- [extracellular] + prostaglandin G2 [cytosol] + S-glutathionyl-2-4-dinitrobenzene [extracellular] | several | - | SLCO1B1 | 14579113, 11076396
MAR06207: transport of prostaglandin G2 (cytosol to extracellular) | HCO3- [cytosol] + prostaglandin G2 [extracellular] + S-glutathionyl-ethacrynic acid [cytosol] ⇌ HCO3- [extracellular] + prostaglandin G2 [cytosol] + S-glutathionyl-ethacrynic acid [extracellular] | several | - | SLCO1B1 | 14579113, 11076396
MAR06209: transport of prostaglandin H2 (cytosol to extracellular) | HCO3- [cytosol] + prostaglandin H2 [extracellular] + S-glutathionyl-2-4-dinitrobenzene [cytosol] ⇌ HCO3- [extracellular] + prostaglandin H2 [cytosol] + S-glutathionyl-2-4-dinitrobenzene [extracellular] | several | - | SLCO1B1 | 14579113, 11076396
MAR06210: transport of prostaglandin H2 (cytosol to extracellular) | HCO3- [cytosol] + prostaglandin H2 [extracellular] + S-glutathionyl-ethacrynic acid [cytosol] ⇌ HCO3- [extracellular] + prostaglandin H2 [cytosol] + S-glutathionyl-ethacrynic acid [extracellular] | several | - | SLCO1B1 | 14579113, 11076396
MAR06212: transport of prostaglandin I2 (cytosol to extracellular) | HCO3- [cytosol] + prostaglandin I2 [extracellular] + S-glutathionyl-2-4-dinitrobenzene [cytosol] ⇌ HCO3- [extracellular] + prostaglandin I2 [cytosol] + S-glutathionyl-2-4-dinitrobenzene [extracellular] | several | - | SLCO1B1 | 14579113, 11076396
MAR06213: transport of prostaglandin I2 (cytosol to extracellular) | HCO3- [cytosol] + prostaglandin I2 [extracellular] + S-glutathionyl-ethacrynic acid [cytosol] ⇌ HCO3- [extracellular] + prostaglandin I2 [cytosol] + S-glutathionyl-ethacrynic acid [extracellular] | several | - | SLCO1B1 | 14579113, 11076396
MAR09112: Transport of Phosphoenolpyruvate | HCO3- [extracellular] + PEP [cytosol] ⇌ HCO3- [cytosol] + PEP [extracellular] | several | 1.5.1.2 | - | -
MAR01878: transport of taurocholate (cytosol to extracellular) | HCO3- [cytosol] + taurocholate [extracellular] → HCO3- [extracellular] + taurocholate [cytosol] | several | - | SLCO1A2 or SLCO4A1 or SLCO1B3 or SLCO1B1 | -
MAR09885: Folate Transport by OATP | folate [extracellular] + HCO3- [cytosol] ⇌ folate [cytosol] + HCO3- [extracellular] | several | - | SLCO1A2 or SLCO1B1 | -
MAR01047: Folate Transport via Anion Antiport | folate [extracellular] + H2O [cytosol] ⇌ folate [cytosol] + H2O [extracellular] | several | 3.1.3.11 | SLC19A1 | 11375437, 14770311
MAR05006: transport of folate (cytosol to mitochondria) | folate [cytosol] → folate [mitochondria] | several | - | - | 14739191, 14977409, 14998787, 16109384, 16171773, 16750224
MAR07684: transport of folate and hydroxide (cytosol to extracellular) | folate [cytosol] + hydroxide [extracellular] ⇌ folate [extracellular] + hydroxide [cytosol] | several | - | SLC19A1 | 9602167
MAR05007: transport of folate (cytosol to extracellular) | folate [extracellular] → folate [cytosol] | several | - | FOLR1 or FOLR3 or FOLR2 | 14739191, 14977409, 14998787, 16109384, 16171773, 16750224
MAR09882: Folate Transport by ABCa11 | ATP [cytosol] + folate [cytosol] + H2O [cytosol] → ADP [cytosol] + folate [extracellular] + H+ [cytosol] + Pi [cytosol] | several | - | ABCC2 or ABCC1 or ABCC5 or ABCG2 or ABCC4 | -
MAR06893: Transport of Folate | folate [extracellular] + H+ [extracellular] → folate [cytosol] + H+ [cytosol] | several | - | SLC46A1 | 19762432
MAR09884: Folate Transport by Oats | folate [extracellular] + sulfate [cytosol] ⇌ folate [cytosol] + sulfate [extracellular] | several | - | SLC22A7 or SLC22A8 | -
MAR01914: transport of sulfate (cytosol to extracellular) | HCO3- [cytosol] + sulfate [extracellular] → HCO3- [extracellular] + sulfate [cytosol] | several | - | SLC26A8 or SLC26A1 or SLC26A2 or SLC26A9 or SLC26A11 | 12759755
MAR10015: Transport of Deoxycholate, Antiport with Bicarbonate | 3alpha,12alpha-dihydroxy-5beta-cholanate [cytosol] + HCO3- [extracellular] ⇌ 3alpha,12alpha-dihydroxy-5beta-cholanate [extracellular] + HCO3- [cytosol] | several | - | - | 9334206
MAR02225: Free Diffusion | HCO3- [cytosol] ⇌ HCO3- [mitochondria] | several | - | - | 911815
MAR04946: transport of sulfate (cytosol to extracellular) | 2 HCO3- [cytosol] + sulfate [extracellular] → 2 HCO3- [extracellular] + sulfate [cytosol] | several | - | SLC26A8 or SLC26A1 or SLC26A7 or SLC26A2 or SLC26A9 or SLC26A11 | 12759755
MAR10021: Transport of Taurodeoxycholate, Antiport with Bicarbonate | HCO3- [extracellular] + taurodeoxycholate [cytosol] ⇌ HCO3- [cytosol] + taurodeoxycholate [extracellular] | several | - | - | 9334206
MAR05432: transport of HCO3- and Na+ (cytosol to extracellular) | HCO3- [cytosol] + Na+ [cytosol] → HCO3- [extracellular] + Na+ [extracellular] | several | - | SLC4A7 | -
MAR10156: transport of 5beta-cholestane-3alpha,7alpha,12alpha,2... (cytosol to extracellular) | 5beta-cholestane-3alpha,7alpha,12alpha,24s,25-pentol [cytosol] + HCO3- [extracellular] ⇌ 5beta-cholestane-3alpha,7alpha,12alpha,24s,25-pentol [extracellular] + HCO3- [cytosol] | several | - | - | 9334206
MAR05448: transport of HCO3- and Na+ (cytosol to extracellular) | HCO3- [cytosol] + 2 Na+ [cytosol] → HCO3- [extracellular] + 2 Na+ [extracellular] | several | - | SLC4A4 or SLC4A5 | 14722772
MAR10362: Malonate Transport, Antiport with Bicarbonate | HCO3- [extracellular] + malonate [cytosol] ⇌ HCO3- [cytosol] + malonate [extracellular] | several | - | - | 3627105
MAR06096: transport of thyroxine (cytosol to extracellular) | HCO3- [cytosol] + thyroxine [extracellular] → HCO3- [extracellular] + thyroxine [cytosol] | several | - | SLCO1A2 or SLCO4A1 or SLCO1B1 or SLCO1C1 | -
MAR12143: 12-Dehydrocholic acid transport via bicarbonate countertransport | 12-dehydrocholic acid [extracellular] + HCO3- [cytosol] ⇌ 12-dehydrocholic acid [cytosol] + HCO3- [extracellular] | several | - | SLCO1B3 or SLCO1B1 or SLC51A or SLC51B | 25210150, 26579438
MAR12142: 12-Dehydrocholic acid ABC bile acid transporter | 12-dehydrocholic acid [cytosol] + ATP [cytosol] + H2O [cytosol] → 12-dehydrocholic acid [extracellular] + ADP [cytosol] + H+ [cytosol] + Pi [cytosol] | several | - | ABCC2 or ABCB11 or ABCC3 or ABCC4 | 25210150, 26579438, 23506869
MAR12144: 12-Dehydrocholic acid transport via sodium cotransport | 12-dehydrocholic acid [extracellular] + 2 Na+ [extracellular] → 12-dehydrocholic acid [cytosol] + 2 Na+ [cytosol] | several | - | SLC10A1 or SLC10A2 | 25210150, 26579438
MAR12148: 3-Dehydrochenodeoxycholic acid transport via bicarbonate countertransport | HCO3- [cytosol] + 3-dehydrochenodeoxycholic acid [extracellular] ⇌ HCO3- [extracellular] + 3-dehydrochenodeoxycholic acid [cytosol] | several | - | SLCO1B3 or SLCO1B1 or SLC51A or SLC51B | 25210150, 26579438
MAR12151: 3-Dehydrocholic acid transport via bicarbonate countertransport | HCO3- [cytosol] + 3-dehydrocholic acid [extracellular] ⇌ HCO3- [extracellular] + 3-dehydrocholic acid [cytosol] | several | - | SLCO1B3 or SLCO1B1 or SLC51A or SLC51B | 25210150, 26579438
MAR12155: 3-dehydro-deoxycholic acid transport via bicarbonate countertransport | HCO3- [cytosol] + 3-dehydro-Deoxycholate [extracellular] ⇌ HCO3- [extracellular] + 3-dehydro-Deoxycholate [cytosol] | several | - | SLCO1B3 or SLCO1B1 or SLC51A or SLC51B | 25210150, 26579438
MAR12159: 3-dehydro-lithocholic acid transport via bicarbonate countertransport | HCO3- [cytosol] + 3-dehydro-Lithocholate [extracellular] ⇌ HCO3- [extracellular] + 3-dehydro-Lithocholate [cytosol] | several | - | SLCO1B3 or SLCO1B1 or SLC51A or SLC51B | 25210150, 26579438
MAR12162: 7-Dehydrochenodeoxycholic acid transport via bicarbonate countertransport | HCO3- [cytosol] + 7-dehydrochenodeoxycholic acid [extracellular] ⇌ HCO3- [extracellular] + 7-dehydrochenodeoxycholic acid [cytosol] | several | - | SLCO1B3 or SLCO1B1 or SLC51A or SLC51B | 25210150, 26579438
MAR12165: 7-Dehydrocholic acid transport via bicarbonate countertransport | HCO3- [cytosol] + 7-dehydrocholic acid [extracellular] ⇌ HCO3- [extracellular] + 7-dehydrocholic acid [cytosol] | several | - | SLCO1B3 or SLCO1B1 or SLC51A or SLC51B | 25210150, 26579438
MAR12172: Cholic acid 3-sulfate transport via bicarbonate countertransport | HCO3- [cytosol] + Cholic acid 3-sulfate [extracellular] ⇌ HCO3- [extracellular] + Cholic acid 3-sulfate [cytosol] | several | - | SLCO1B3 or SLCO1B1 | 19131563
MAR12182: Chenodeoxycholic acid 3-sulfate transport via bicarbonate countertransport | HCO3- [cytosol] + sulfochenodeoxycholate [extracellular] ⇌ HCO3- [extracellular] + sulfochenodeoxycholate [cytosol] | several | - | SLCO1B3 or SLCO1B1 | 19131563
MAR12185: Coprostanol transport via bicarbonate countertransport | HCO3- [cytosol] + Coprostanol [extracellular] ⇌ HCO3- [extracellular] + Coprostanol [cytosol] | several | - | SLCO1B3 or SLCO1B1 | 25210150, 26579438
MAR12196: Deoxycholic acid 3-sulfate transport via bicarbonate countertransport | HCO3- [cytosol] + Deoxycholic acid 3-sulfate [extracellular] ⇌ HCO3- [extracellular] + Deoxycholic acid 3-sulfate [cytosol] | several | - | SLCO1B3 or SLCO1B1 | 19131563
MAR12235: Glycocholic acid 3-sulfate transport via bicarbonate countertransport | HCO3- [cytosol] + Glycocholic acid 3-sulfate [extracellular] ⇌ HCO3- [extracellular] + Glycocholic acid 3-sulfate [cytosol] | several | - | SLCO1B3 or SLCO1B1 | 19131563
MAR12238: Glycochenodeoxycholic acid 3-sulfate via bicarbonate countertransport | HCO3- [cytosol] + Glycochenodeoxycholic acid 3-sulfate [extracellular] ⇌ HCO3- [extracellular] + Glycochenodeoxycholic acid 3-sulfate [cytosol] | several | - | SLCO1B3 or SLCO1B1 | 19131563
MAR12241: Glycodeoxycholic acid 3-sulfate via bicarbonate countertransport | HCO3- [cytosol] + Glycodeoxycholic acid 3-sulfate [extracellular] ⇌ HCO3- [extracellular] + Glycodeoxycholic acid 3-sulfate [cytosol] | several | - | SLCO1B3 or SLCO1B1 | 19131563
MAR12244: Glycoursodeoxycholic acid 3-sulfate via bicarbonate countertransport | HCO3- [cytosol] + Glycoursodeoxycholic acid 3-sulfate [extracellular] ⇌ HCO3- [extracellular] + Glycoursodeoxycholic acid 3-sulfate [cytosol] | several | - | SLCO1B3 or SLCO1B1 | 19131563
MAR12263: hyocholic acid transport via bicarbonate countertransport | HCO3- [cytosol] + hyocholic acid [extracellular] ⇌ HCO3- [extracellular] + hyocholic acid [cytosol] | several | - | SLCO1B3 or SLCO1B1 or SLC51A or SLC51B | 25210150, 26579438
MAR12267: Isochenodeoxycholic acid transport via bicarbonate countertransport | HCO3- [cytosol] + isochenodeoxycholic acid [extracellular] ⇌ HCO3- [extracellular] + isochenodeoxycholic acid [cytosol] | several | - | SLCO1B3 or SLCO1B1 or SLC51A or SLC51B | 25210150, 26579438
MAR12270: Isocholic acid transport via bicarbonate countertransport | HCO3- [cytosol] + isocholic acid [extracellular] ⇌ HCO3- [extracellular] + isocholic acid [cytosol] | several | - | SLCO1B3 or SLCO1B1 or SLC51A or SLC51B | 25210150, 26579438
MAR12281: Lithocholic acid 3-sulfate transport via bicarbonate countertransport | HCO3- [cytosol] + Lithocholic acid 3-sulfate [extracellular] ⇌ HCO3- [extracellular] + Lithocholic acid 3-sulfate [cytosol] | several | - | SLCO1B3 or SLCO1B1 | 19131563
MAR12285: Taurocholic acid 3-sulfate transport via bicarbonate countertransport | HCO3- [cytosol] + Taurocholic acid 3-sulfate [extracellular] ⇌ HCO3- [extracellular] + Taurocholic acid 3-sulfate [cytosol] | several | - | SLCO1B3 or SLCO1B1 | 19131563
MAR12288: Taurochenodeoxycholic acid 3-sulfate transport via bicarbonate countertransport | HCO3- [cytosol] + Taurochenodeoxycholic acid 3-sulfate [extracellular] ⇌ HCO3- [extracellular] + Taurochenodeoxycholic acid 3-sulfate [cytosol] | several | - | SLCO1B3 or SLCO1B1 | 19131563
MAR12292: Taurodeoxycholic acid 3-sulfate transport via bicarbonate countertransport | HCO3- [cytosol] + Taurodeoxycholic acid 3-sulfate [extracellular] ⇌ HCO3- [extracellular] + Taurodeoxycholic acid 3-sulfate [cytosol] | several | - | SLCO1B3 or SLCO1B1 | 19131563
MAR12295: taurohyocholic acid transport via bicarbonate countertransport | HCO3- [cytosol] + taurohyocholic acid [extracellular] ⇌ HCO3- [extracellular] + taurohyocholic acid [cytosol] | several | - | SLCO1B3 or SLCO1B1 or SLC51A or SLC51B | 25210150, 26579438
MAR12298: Tauroursodeoxycholic acid 3-sulfate transport via bicarbonate countertransport | HCO3- [cytosol] + Tauroursodeoxycholic acid 3-sulfate [extracellular] ⇌ HCO3- [extracellular] + Tauroursodeoxycholic acid 3-sulfate [cytosol] | several | - | SLCO1B3 or SLCO1B1 | 19131563
MAR12301: Ursocholic acid transport via bicarbonate countertransport | HCO3- [cytosol] + ursocholic acid [extracellular] ⇌ HCO3- [extracellular] + ursocholic acid [cytosol] | several | - | SLCO1B3 or SLCO1B1 or SLC51A or SLC51B | 25210150, 26579438
MAR12304: Ursodeoxycholic acid 3-sulfate transport via bicarbonate countertransport | HCO3- [cytosol] + Ursodeoxycholic acid 3-sulfate [extracellular] ⇌ HCO3- [extracellular] + Ursodeoxycholic acid 3-sulfate [cytosol] | several | - | SLCO1B3 or SLCO1B1 | 19131563
MAR12306: Ursodeoxycholic acid transport via bicarbonate countertransport | HCO3- [cytosol] + ursodeoxycholate [extracellular] ⇌ HCO3- [extracellular] + ursodeoxycholate [cytosol] | several | - | SLCO1B3 or SLCO1B1 or SLC51A or SLC51B | 25210150, 26579438
MAR10453: Transport of Bile Acid, Ursodeoxycholate, Active Transport | ATP [cytosol] + H2O [cytosol] + ursodeoxycholate [cytosol] → ADP [cytosol] + H+ [cytosol] + Pi [cytosol] + ursodeoxycholate [extracellular] | several | - | ABCC2 or ABCB11 or ABCC3 or ABCC4 | 19498215
MAR12307: Ursodeoxycholic acid transport via sodium cotransport | 2 Na+ [extracellular] + ursodeoxycholate [extracellular] → 2 Na+ [cytosol] + ursodeoxycholate [cytosol] | several | - | SLC10A1 or SLC10A2 | 25210150, 26579438
MAR12303: Ursodeoxycholic acid 3-sulfate ABC bile acid transporter | ATP [cytosol] + H2O [cytosol] + Ursodeoxycholic acid 3-sulfate [cytosol] → ADP [cytosol] + H+ [cytosol] + Pi [cytosol] + Ursodeoxycholic acid 3-sulfate [extracellular] | several | - | ABCC2 or ABCC3 or ABCG2 or ABCC4 | 19131563, 25210150
MAR12300: Ursocholic acid ABC bile acid transporter | ATP [cytosol] + H2O [cytosol] + ursocholic acid [cytosol] → ADP [cytosol] + H+ [cytosol] + Pi [cytosol] + ursocholic acid [extracellular] | several | - | ABCC2 or ABCB11 or ABCC3 or ABCC4 | 25210150, 26579438, 23506869
MAR12302: Ursocholic acid transport via sodium cotransport | 2 Na+ [extracellular] + ursocholic acid [extracellular] → 2 Na+ [cytosol] + ursocholic acid [cytosol] | several | - | SLC10A1 or SLC10A2 | 25210150, 26579438
MAR12297: Tauroursodeoxycholic acid 3-sulfate ABC bile acid transporter | ATP [cytosol] + H2O [cytosol] + Tauroursodeoxycholic acid 3-sulfate [cytosol] → ADP [cytosol] + H+ [cytosol] + Pi [cytosol] + Tauroursodeoxycholic acid 3-sulfate [extracellular] | several | - | ABCC2 or ABCC3 or ABCG2 or ABCC4 | 19131563, 25210150
MAR10101: transport of taurohyocholic acid (cytosol to extracellular) | ATP [cytosol] + H2O [cytosol] + taurohyocholic acid [cytosol] → ADP [cytosol] + H+ [cytosol] + Pi [cytosol] + taurohyocholic acid [extracellular] | several | - | ABCC2 or ABCB11 or ABCC3 | 17404808, 19498215
MAR12296: taurohyocholic acid transport via sodium cotransport | 2 Na+ [extracellular] + taurohyocholic acid [extracellular] → 2 Na+ [cytosol] + taurohyocholic acid [cytosol] | several | - | SLC10A1 or SLC10A2 | 25210150, 26579438
MAR12291: Taurodeoxycholic acid 3-sulfate ABC bile acid transporter | ATP [cytosol] + H2O [cytosol] + Taurodeoxycholic acid 3-sulfate [cytosol] → ADP [cytosol] + H+ [cytosol] + Pi [cytosol] + Taurodeoxycholic acid 3-sulfate [extracellular] | several | - | ABCC2 or ABCC3 or ABCG2 or ABCC4 | 19131563, 25210150
MAR12287: Taurochenodeoxycholic acid 3-sulfate ABC bile acid transporter | ATP [cytosol] + H2O [cytosol] + Taurochenodeoxycholic acid 3-sulfate [cytosol] → ADP [cytosol] + H+ [cytosol] + Pi [cytosol] + Taurochenodeoxycholic acid 3-sulfate [extracellular] | several | - | ABCC2 or ABCC3 or ABCG2 or ABCC4 | 19131563, 25210150
MAR12284: Taurocholic acid 3-sulfate ABC bile acid transporter | ATP [cytosol] + H2O [cytosol] + Taurocholic acid 3-sulfate [cytosol] → ADP [cytosol] + H+ [cytosol] + Pi [cytosol] + Taurocholic acid 3-sulfate [extracellular] | several | - | ABCC2 or ABCC3 or ABCG2 or ABCC4 | 19131563, 25210150